# De Novo Triacylglycerol Biosynthesis TG(18:3(6Z,9Z,12Z)/16:0/20:5(5Z,8Z,11Z,14Z,17Z)) (PW174816)

Organism: Rattus norvegicus
Category: Metabolic
Propagated by homology from PW025329

## Description
A triglyceride (TG, triacylglycerol, TAG, or triacylglyceride) is an ester derived from glycerol and three fatty acids. Triglycerides are the main constituents of body fat in humans and other animals, as well as vegetable fat. They are also present in the blood to enable the bidirectional transference of adipose fat and blood glucose from the liver, and are a major component of human skin oils. (Wikipedia) De novo biosynthesis of triglycerides is also known as the phosphatidic acid pathway, and it is mainly associated with the liver and adipose tissue. All membrane-localized enzymes are coloured dark green in the image. First, dihydroxyacetone phosphate (or glycerone phosphate) from glycolysis is used by the cytosolic enzyme glycerol-3-phosphate dehydrogenase [NAD(+)] to synthesize sn-glycerol 3-phosphate. Second, the mitochondrial outer membrane enzyme glycerol-3-phosphate acyltransferase esterifies an acyl-group to the sn-1 position of sn-glycerol 3-phosphate to form 1-acyl-sn-glycerol 3-phosphate (lysophosphatidic acid or LPA). The next three steps are localized to the endoplasmic reticulum membrane. The enzyme 1-acyl-sn-glycerol-3-phosphate acyltransferase converts LPA into phosphatidic acid (1,2-diacyl-sn-glycerol 3-phosphate) by esterifying an acyl-group to the sn-2 position of the glycerol backbone. Next, magnesium-dependent phosphatidate phosphatase catalyzes the conversion of phosphatidic acid into diacylglycerol. Last, the enzyme diacylglycerol O-acyltransferase synthesizes triacylglycerol from diacylglycerol and a fatty acyl-CoA.

## Proteins
Glycerol-3-phosphate dehydrogenase [NAD(+)], cytoplasmic (Gpd1, Q5I0F4)

## Metabolites
Coenzyme A; DG(18:3(6Z,9Z,12Z)/16:0/0:0); Dihydroxyacetone phosphate; Eicosapentaenoyl-CoA; Glycerol 3-phosphate; Hydrogen Ion; LysoPA(18:3(6Z,9Z,12Z)/0:0); NAD; NADH; PA(18:3(6Z,9Z,12Z)/16:0); Phosphate; TG(18:3(6Z,9Z,12Z)/16:0/20:5(5Z,8Z,11Z,14Z,17Z)); Water; γ-Linolenoyl-CoA

## Reactions among these elements
1. PA(18:3(6Z,9Z,12Z)/16:0) + Water => DG(18:3(6Z,9Z,12Z)/16:0/0:0) + Phosphate; catalyst: Phosphatidate phosphatase
2. DG(18:3(6Z,9Z,12Z)/16:0/0:0) + Eicosapentaenoyl-CoA => TG(18:3(6Z,9Z,12Z)/16:0/20:5(5Z,8Z,11Z,14Z,17Z)) + Coenzyme A; catalyst: Diacylglycerol O-acyltransferase
3. Dihydroxyacetone phosphate + NADH => Glycerol 3-phosphate + NAD; catalyst: Glycerol-3-phosphate dehydrogenase [NAD(+)], cytoplasmic
4. γ-Linolenoyl-CoA + Glycerol 3-phosphate => Coenzyme A + LysoPA(18:3(6Z,9Z,12Z)/0:0); catalyst: Glycerol-3-phosphate acyltransferase (Gpat2)